One subsystem of Onthocola_B_stercoravium_corn_gapFilled_adapted (ParkinsonLab/Chicken_microbiome), a genome-scale metabolic model of an organism or community that the file does not name: 9 reactions and 1 gene.

1. D-Fructose 6-phosphate:D-glyceraldehyde-3-phosphate glycolaldehyde transferase, EC 2.2.1.1
   D-fructose-6-phosphate + Glyceraldehyde3-phosphate <=> D-Xylulose5-phosphate + D-Erythrose4-phosphate  (cytosol)
   Genes: k141_169_5390_3420

2. Sedoheptulose-7-phosphate:D-glyceraldehyde-3-phosphate glycolaldehyde transferase, EC 2.2.1.1
   Glyceraldehyde3-phosphate + Sedoheptulose7-phosphate <=> ribose-5-phosphate + D-Xylulose5-phosphate  (cytosol)
   Genes: k141_169_5390_3420

3. sedoheptulose-7-phosphate:D-glyceraldehyde-3-phosphate glycolaldehydetransferase, EC 2.2.1.1
   ribose-5-phosphate + Aminofructose 6-phosphate <=> Sedoheptulose7-phosphate + Iminoerythrose 4-phosphate  (cytosol)
   Genes: k141_169_5390_3420

4. D-Sedoheptulose-7-phosphate:thiamin diphosphate glycolaldehydetransferase, EC 2.2.1.1
   Sedoheptulose7-phosphate + TPP <=> ribose-5-phosphate + 2-(1,2-Dihydroxyethyl)-TPP  (cytosol)
   Genes: k141_169_5390_3420

5. D-xylulose-5-phosphate:thiamin diphosphate glycolaldehydetransferase, EC 2.2.1.1
   D-Xylulose5-phosphate + TPP <=> Glyceraldehyde3-phosphate + 2-(1,2-Dihydroxyethyl)-TPP  (cytosol)
   Genes: k141_169_5390_3420

6. Sedoheptulose-7-phosphate:D-glyceraldehyde-3-phosphate glycolaldehyde transferase, EC 2.2.1.1
   Glyceraldehyde3-phosphate + Sedoheptulose7-phosphate <=> D-Xylulose5-phosphate + alpha-D-Ribose 5-phosphate  (cytosol)
   Genes: k141_169_5390_3420

7. beta-D-Fructose 6-phosphate:D-glyceraldehyde-3-phosphate glycolaldehyde transferase, EC 2.2.1.1
   Glyceraldehyde3-phosphate + 6-O-phosphonato-beta-D-fructofuranose <=> D-Xylulose5-phosphate + D-Erythrose4-phosphate  (cytosol)
   Genes: k141_169_5390_3420

8. sedoheptulose-7-phosphate:D-glyceraldehyde-3-phosphate glycolaldehydetransferase, EC 2.2.1.1
   Aminofructose 6-phosphate + alpha-D-Ribose 5-phosphate <=> Sedoheptulose7-phosphate + Iminoerythrose 4-phosphate  (cytosol)
   Genes: k141_169_5390_3420

9. D-Sedoheptulose-7-phosphate:thiamin diphosphate glycolaldehydetransferase, EC 2.2.1.1
   Sedoheptulose7-phosphate + TPP <=> 2-(1,2-Dihydroxyethyl)-TPP + alpha-D-Ribose 5-phosphate  (cytosol)
   Genes: k141_169_5390_3420

Subsystem: pentose phosphate pathway (non-oxidative branch)